Cardiolipin Biosynthesis CL(i-13:0/18:2(9Z,11Z)/i-19:0/i-15:0) (SMP0055181, PW056089)

Organism: Homo sapiens
Category: Disease

Description:
Cardiolipin (CL) is an important component of the inner mitochondrial membrane where it constitutes about 20% of the total lipid composition. It is essential for the optimal function of numerous enzymes that are involved in mitochondrial energy metabolism. (Wikipedia) Cardiolipin biosynthesis occurs mainly in the mitochondria, but there also exists an alternative synthesis route for CDP-diacylglycerol that takes place in the endoplasmic reticulum. This second route may supplement this pathway. All membrane-localized enzymes are coloured dark green in the image. First, dihydroxyacetone phosphate (or glycerone phosphate) from glycolysis is used by the cytosolic enzyme glycerol-3-phosphate dehydrogenase [NAD(+)] to synthesize sn-glycerol 3-phosphate. Second, the mitochondrial outer membrane enzyme glycerol-3-phosphate acyltransferase esterifies an acyl-group to the sn-1 position of sn-glycerol 3-phosphate to form 1-acyl-sn-glycerol 3-phosphate (lysophosphatidic acid or LPA). Third, the enzyme 1-acyl-sn-glycerol-3-phosphate acyltransferase converts LPA into phosphatidic acid (PA or 1,2-diacyl-sn-glycerol 3-phosphate) by esterifying an acyl-group to the sn-2 position of the glycerol backbone. PA is then transferred to the inner mitochondrial membrane to continue cardiolipin synthesis. Fourth, magnesium-dependent phosphatidate cytidylyltransferase catalyzes the conversion of PA into CDP-diacylglycerol. Fifth, CDP-diacylglycerol--glycerol-3-phosphate 3-phosphatidyltransferase synthesizes phosphatidylglycerophosphate (PGP). Sixth, phosphatidylglycerophosphatase and protein-tyrosine phosphatase dephosphorylates PGP to form phosphatidylglycerol (PG). Last, cardiolipin synthase catalyzes the synthesis of cardiolipin by transferring a phosphatidyl group from a second CDP-diacylglycerol to PG. It requires a divalent metal cation cofactor. Newly synthesized cardiolipins undergo remodeling, a process carried out by the enzyme tafazzin. A mutated tafazzin gene disrupts this post-synthetic remodeling and causes Barth syndrome (BTHS), an X-linked human disease (PMID: 16973164). BTHS patients seem to lack acyl specificity and consequently, many potential cardiolipin species can exist (PMID: 16226238).

Proteins:
Phosphatidate cytidylyltransferase 2 (CDS2, O95674); Cardiolipin synthase (CRLS1, Q9UJA2); CDP-diacylglycerol--glycerol-3-phosphate 3-phosphatidyltransferase, mitochondrial (PGS1, Q32NB8); Glycerol-3-phosphate acyltransferase 1, mitochondrial (GPAM, Q9HCL2); Glycerol-3-phosphate dehydrogenase [NAD(+)], cytoplasmic (GPD1, P21695); Phosphatidylglycerophosphatase and protein-tyrosine phosphatase 1 (PTPMT1, Q8WUK0); 1-acyl-sn-glycerol-3-phosphate acyltransferase epsilon (AGPAT5, Q9NUQ2)

Metabolites:
(9Z,11Z)-Octadecadienoyl-CoA; CDP-DG(i-13:0/18:2(9Z,11Z)); CDP-DG(i-19:0/i-15:0); CL(i-13:0/18:2(9Z,11Z)/i-19:0/i-15:0); Coenzyme A; Cytidine monophosphate; Cytidine triphosphate; Dihydroxyacetone phosphate; Glycerol 3-phosphate; Hydrogen Ion; Isotridecanoyl-CoA; LPA(i-13:0/0:0); NAD; NADH; PA(i-13:0/18:2(9Z,11Z)); PG(i-13:0/18:2(9Z,11Z)); PGP(i-13:0/18:2(9Z,11Z)); Phosphate; Pyrophosphate; Water

Reactions and transport:
1. NADH + Dihydroxyacetone phosphate + Hydrogen Ion => NAD + Glycerol 3-phosphate; catalysed by Glycerol-3-phosphate dehydrogenase [NAD(+)], cytoplasmic (GPD1)
2. Isotridecanoyl-CoA + Glycerol 3-phosphate => Coenzyme A + LPA(i-13:0/0:0); catalysed by Glycerol-3-phosphate acyltransferase 1, mitochondrial (GPAM)
3. LPA(i-13:0/0:0) + (9Z,11Z)-Octadecadienoyl-CoA => PA(i-13:0/18:2(9Z,11Z)) + Coenzyme A; catalysed by 1-acyl-sn-glycerol-3-phosphate acyltransferase epsilon (AGPAT5)
4. PA(i-13:0/18:2(9Z,11Z)) + Cytidine triphosphate => CDP-DG(i-13:0/18:2(9Z,11Z)) + Pyrophosphate; catalysed by Phosphatidate cytidylyltransferase 2 (CDS2); EC 2.7.7.41
5. CDP-DG(i-13:0/18:2(9Z,11Z)) + Glycerol 3-phosphate => Cytidine monophosphate + PGP(i-13:0/18:2(9Z,11Z)); catalysed by CDP-diacylglycerol--glycerol-3-phosphate 3-phosphatidyltransferase, mitochondrial (PGS1); EC 2.7.8.5
6. Water + PGP(i-13:0/18:2(9Z,11Z)) => PG(i-13:0/18:2(9Z,11Z)) + Phosphate; catalysed by Phosphatidylglycerophosphatase and protein-tyrosine phosphatase 1 (PTPMT1)
7. CDP-DG(i-19:0/i-15:0) + PG(i-13:0/18:2(9Z,11Z)) => Cytidine monophosphate + CL(i-13:0/18:2(9Z,11Z)/i-19:0/i-15:0); catalysed by Cardiolipin synthase (CRLS1)

Linked pathways:
Glycolysis via Dihydroxyacetone phosphate

References:
PMID 16678169, PMID 21173190, PMID 22409430, PMID 18238778, PMID 16460752, PMID 24549054, PMID 7772607, PMID 14702039, PMID 17974005